A KEGG organism pathway
Organism: Bacteroides fragilis 638R (Prokaryotes > Bacteria > Bacteroidota > Bacteroides)
The steps and any description are KEGG's general ones. This genome's genes are matched to them by orthology.

## Reactions
- Daidzin => Daidzein. Daidzin + H2O <=> Daidzein + beta-D-Glucose (R13051, EC 3.2.1.21). Catalysed by beta-glucosidase: BF638R_0816, bglX (BF638R_0824), bglX (BF638R_0396), cbg (BF638R_0335), BF638R_2910, BF638R_0920, bglX (BF638R_4252).
- Genistin => Genistein. Genistin + H2O <=> Genistein + beta-D-Glucose (R13052, EC 3.2.1.21). Catalysed by beta-glucosidase: BF638R_0816, bglX, cbg, BF638R_2910, BF638R_0920.
- Rutin => Isoquercitrin. Rutin + H2O <=> Isoquercitrin + beta-L-Rhamnose (R13063, EC 3.2.1.40). Catalysed by alpha-L-rhamnosidase: BF638R_0375, BF638R_0595.
- Isoquercitrin => Quercetin. Isoquercitrin + H2O <=> Quercetin + beta-D-Glucose (R13065, EC 3.2.1.21). Catalysed by beta-glucosidase: BF638R_0816, bglX, cbg, BF638R_2910, BF638R_0920.
- Naringin => Naringenin 7-O-beta-D-glucoside. Naringin + H2O <=> Naringenin 7-O-beta-D-glucoside + beta-L-Rhamnose (R13064, EC 3.2.1.40). Catalysed by alpha-L-rhamnosidase: BF638R_0375, BF638R_0595.
- Naringenin 7-O-beta-D-glucoside => Naringenin. Naringenin 7-O-beta-D-glucoside + H2O <=> Naringenin + beta-D-Glucose (R13081, EC 3.2.1.21). Catalysed by beta-glucosidase: BF638R_0816, bglX, cbg, BF638R_2910, BF638R_0920.

Name of this pathway: Degradation of flavonoids - Bacteroides fragilis 638R
KEGG pathway bfg00946
Class: Metabolism > Biosynthesis of other secondary metabolites

Flavonoids are polyphenolic compounds with the C6-C3-C6 skeleton structure. Natural flavonoids, including their O-glycoside and C-glycoside forms, are synthesized as plant secondary metabolites and thus ubiquitously found in foods of plant origin. Because of the potential health benefits of dietary flavonoids, there has been much interest in characterizing the involvement of gut microbiome and identifying key metabolites and their interactions. For example, equol metabolized from soy products is known to have estrogenic activity.
